Generated by homology with MetaCyc database (JunGeng/Microbiota-D3): inosine-5'-phosphate biosynthesis II
Organism: an organism or community that the file does not name
5 reactions and 4 genes.

- IMP + H2O ⇌ 5-formamido-1-(5-phospho-D-ribosyl)-imidazole-4-carboxamide in the system. inosine monophosphate cyclohydrolase;IMP cyclohydrolase (EC 3.5.4.10), encoded by WP_004461875.1. Rhea 18448; KEGG R01127.
- 5-amino-1-(5-phospho-D-ribosyl)imidazole-4-carboxamide + FORMYL-THF-GLU-N ⇌ 5-formamido-1-(5-phospho-D-ribosyl)-imidazole-4-carboxamide + H4PteGlun in the system. phosphoribosylaminoimidazolecarboxamide formyltransferase;AICAR transformylase;aminoimidazole carboxamide ribonucleotide formyltransferase (EC 2.1.2.3), encoded by WP_004461875.1. Rhea 22195; KEGG R04560.
- 5-amino-1-(5-phospho-D-ribosyl)imidazole-4-carboxylate + 2 H+ ⇌ 5-amino-1-(5-phospho-beta-D-ribosyl)imidazole + CO2 in the system. phosphoribosylaminoimidazole carboxylase (EC 4.1.1.21), encoded by WP_003505064.1. Rhea 10794; KEGG R04209.
- ATP + L-aspartate + 5-amino-1-(5-phospho-D-ribosyl)imidazole-4-carboxylate → ADP + 5'-phosphoribosyl-4-(N-succinocarboxamide)-5-aminoimidazole + H+ + phosphate in the system. phosphoribosylaminoimidazole-succinocarboxamide synthase;phosphoribosylamidoimidazole-succinocarboxamide synthetase (EC 6.3.2.6), encoded by WP_003504354.1. Rhea 22628; KEGG R04591.
- 5'-phosphoribosyl-4-(N-succinocarboxamide)-5-aminoimidazole ⇌ 5-amino-1-(5-phospho-D-ribosyl)imidazole-4-carboxamide + fumarate in the system. adenylosuccinate lyase;SAICAR lyase;5'-phosphoribosyl-4-(N-succinocarboxamide)-5-aminoimidazole lyase (EC 4.3.2.2), encoded by WP_003504356.1. Rhea 23923; KEGG R04559.

Genes: WP_004461875.1, WP_003505064.1, WP_003504356.1, WP_003504354.1